# TCA Cycle (SMP0516794)

Organism: Bacteroides sp. 3_1_23
Category: Metabolite Pathway / Metabolic
Propagated by homology from SMP0000802

## Description
The citric acid cycle (also named tricarboxylic acid (TCA) cycle or the Krebs cycle), is a collection of 9 enzyme-catalyzed chemical reactions that occur in all living cells undergoing aerobic respiration. The citric acid cycle itself was officially identified in 1937 by Hans Adolf Krebs, who received the Nobel Prize for this discovery in 1953. In eukaryotes, the citric acid cycle occurs in the mitochondria. In prokaryotes, the TCA cycle occurs in the cytoplasm. The TCA cycle starts with acetyl-CoA, which is the “fuel†for the entire cycle. This important molecule comes from the breakdown of glycogen (a stored form of glucose), fats, and many amino acids. At beginning, acetyl-CoA first transfers its 2-carbon acetyl group to the 4-carbon acceptor compound called oxaloacetate to form the 6-carbon compound (citrate) for which the cycle is named. The resulting citrate will have numbers of chemical transformations, whereby it loses one carboxyl group (leading to the 5-carbon compound called alpha-ketoglutarate) and then a second carboxyl group (leading to the 4-carbon compound called succinate). Succinate molecule is further oxidized to fumarate, then malate and finally oxaloacetate. The regeneration of the 4-carbon oxaloacetate, allows the TCA cycle to continue. Oxidation step generates energy that is transferring energy-rich electrons for NAD+ to form NADH in TCA cycle. Each acetyl group will generate 3 NADH in TCA cycle.